One subsystem of SRR9275458.asm1 (Gibbons-Lab/2021_microbiome_course_data), a genome-scale metabolic model of an organism or community that the file does not name: 14 reactions and 13 genes.
The model file names no subsystems; reactions are grouped by the subsystem or pathway that their identifiers have in BiGG, VMH, KEGG or MetaCyc, so a group may be only a fragment of its pathway.

reaction | equation | compartment | EC | gene rule | PMID
Sedoheptulose 1,7-bisphosphate D-glyceraldehyde-3-phosphate-lyase | Sedoheptulose 1,7-bisphosphate ⇌ Dihydroxyacetone phosphate + D-Erythrose 4-phosphate | cytosol | 4.1.2.13 | k141_23_73 | -
Transaldolase | Glyceraldehyde 3-phosphate + Sedoheptulose 7-phosphate ⇌ D-Erythrose 4-phosphate + D-Fructose 6-phosphate | cytosol | 2.2.1.2 | k141_27_46 | -
Transketolase | D-Erythrose 4-phosphate + D-Xylulose 5-phosphate ⇌ D-Fructose 6-phosphate + Glyceraldehyde 3-phosphate | cytosol | 2.2.1.1 | k141_27_47 | -
Transketolase | Alpha-D-Ribose 5-phosphate + D-Xylulose 5-phosphate ⇌ Glyceraldehyde 3-phosphate + Sedoheptulose 7-phosphate | cytosol | 2.2.1.1 | k141_27_47 | -
Glucose 6-phosphate dehydrogenase | D-Glucose 6-phosphate + Nicotinamide adenine dinucleotide phosphate ⇌ 6-phospho-D-glucono-1,5-lactone + H+ + Nicotinamide adenine dinucleotide phosphate - reduced | cytosol | 1.1.1.363, 1.1.1.49 | k141_15_25 | -
6-phosphogluconolactonase | 6-phospho-D-glucono-1,5-lactone + H2O → 6-Phospho-D-gluconate + H+ | cytosol | 3.1.1.31 | k141_15_27 | -
6-phosphogluconate dehydratase | 6-Phospho-D-gluconate → 2-Dehydro-3-deoxy-D-gluconate 6-phosphate + H2O | cytosol | 4.2.1.12 | k141_15_136 or k141_9_26 | -
2-dehydro-3-deoxy-phosphogluconate aldolase | 2-Dehydro-3-deoxy-D-gluconate 6-phosphate → Glyceraldehyde 3-phosphate + Pyruvate | cytosol | 4.1.2.14, 4.1.2.55 | - | -
Phosphogluconate dehydrogenase | 6-Phospho-D-gluconate + Nicotinamide adenine dinucleotide phosphate → CO2 + Nicotinamide adenine dinucleotide phosphate - reduced + D-Ribulose 5-phosphate | cytosol | 1.1.1.351, 1.1.1.44 | k141_15_28 or k141_23_209 | -
Ribulose 5-phosphate 3-epimerase | D-Ribulose 5-phosphate ⇌ D-Xylulose 5-phosphate | cytosol | 5.1.3.1 | k141_26_19 | -
Phosphoketolase (xylulose-5-phosphate utilizing) | Phosphate + D-Xylulose 5-phosphate → Acetyl phosphate + Glyceraldehyde 3-phosphate + H2O | cytosol | - | k141_26_130 | -
Ribose-5-phosphate isomerase | Alpha-D-Ribose 5-phosphate ⇌ D-Ribulose 5-phosphate | cytosol | 5.3.1.6 | k141_10_30 | -
Glucose 6 phosphate isomerase | D-Glucose 6-phosphate ⇌ Beta D glucose 6 phosphate | cytosol | 5.1.3.15, 5.3.1.9 | k141_23_244 | -
Beta-D-Glucose-6-phosphate NADP+ 1-oxoreductase | Beta D glucose 6 phosphate + Nicotinamide adenine dinucleotide phosphate → 6-phospho-D-glucono-1,5-lactone + H+ + Nicotinamide adenine dinucleotide phosphate - reduced | cytosol | 1.1.1.363, 1.1.1.49 | k141_15_25 | -

Genes: k141_15_136, k141_9_26, k141_23_73, k141_15_25, k141_23_244, k141_15_28, k141_23_209, k141_15_27, k141_26_130, k141_26_19, k141_10_30, k141_27_46, k141_27_47

Subsystem: Pentose phosphate pathway